Exchange and demand reactions in Clostridiales bacterium 41 21 two genomes (metagenomic species pangenome msp_0835)
Subsystem of Gut microbiome atlas model msp_0835, a genome-scale metabolic model of Clostridiales bacterium 41 21 two genomes (metagenomic species pangenome msp_0835). It holds 135 reactions.

Boundary reactions, boundary, both ways: Cl-; Cu2+; Mg; Ca2+; H2O; H2; Fe2+; fe3; L-Alanine; L-Arginine; L-Asparagine; L-Aspartate; L-Cysteine; L-Glutamate; L-Glutamine; L-Histidine; L-Isoleucine; L-Leucine; L-Lysine; L-Methionine; L-Phenylalanine; L-Threonine; L-Tryptophan; L-Tyrosine; L-Valine; Glycine; L-Proline; Mn2+; Co2+; Folate; H+; Zn2+; L-Serine.

Boundary reactions, boundary, closed by default: Sulfate; O2; H2S; Amylotriose; BIOT; Cytidine; Cytosine; D-Alanine; Deoxyguanosine; Deoxyinosine; Deoxyuridine; Glycerol; GSH; Guanine; Homocysteine; L-Inositol; Ornithine; PPi; XAN; 5'-Deoxyadenosine; Calomide; Cbl; Citrate; Cys-Gly; Glycolaldehyde; Maltohexaose; Methanol; N-Acetyl-D-glucosamine; PM; Putrescine; Sorbitol; Spermidine; Thiamin; Adenine; Nicotinamide; D-Glutamate; Nitrate; N-Acetyl-D-mannosamine; Siroheme; Menaquinone 7; 2-Demethylmenaquinone 8; Menaquinone 8; Ubiquinone-8; ABEE; Neu5Ac; Nicotinamide ribonucleotide; 1,2-Diacyl-sn-glycerol dioctadecanoyl; L-Fucose; Arabinan; Amylose; Melitose; H2O2; NO; Sulfite.

Boundary reactions, boundary, leaves the system: NH3; Biomass; Butyrate; D-Lactate; Ethanol; Formate; L-Lactate; Propionate; CO2; Acetate; Succinate; (S,S)-2,3-Butanediol; Acetaldehyde; Choline; Acetoacetate; Formaldehyde; Fumarate; indol; Isovaleric acid.

Boundary reactions, boundary, enters the system: Nitrite; Phosphate; D-Glucose; Adenosine; AMP; Deoxyadenosine; Deoxycytidine; D-Ribose; Heme; HYXN; Inosine; LACT; L-Arabinose; Maltose; Niacin; Pyridoxal; Riboflavin; Sucrose; Thymidine; Thyminose; Uracil; Uridine; D-Arabinose; PAN; D-Fructose; D-Mannose; beta D-Galactose; Starch; Melibiose.